1496.3077.PATRIC.KEGGprot.bhi (csbl/cdifficile_diet_interactions): Riboflavin metabolism
Organism: an organism or community that the file does not name
10 reactions and 15 genes.
The model file names no subsystems; reactions are grouped by the subsystem or pathway that their identifiers have in BiGG, VMH, KEGG or MetaCyc, so a group may be only a fragment of its pathway.
Identifiers like ebm:SG0102_09960 are KEGG genes, often of other species, which seem to stand in for this genome's matching genes.

- 5-Amino-6--5-phosphoribitylaminouracil + H2O -> 4--1-D-Ribitylamino-5-aminouracil + Phosphate in the cytosol. 5-amino-6-(5-phosphoribitylamino)uracil phosphatase (EC 3.1.3.-, 3.1.3.104), encoded by ebm:SG0102_09960 or bso:BSNT_06749 or sje:AAV35_001515 or erm:EYR00_04730 or fpd:CTM68_09610 or vhl:BME96_15615 or bha:BH0497.
- 4--1-D-Ribitylamino-5-aminouracil + 3-4-dihydroxy-2-butanone4-phosphate -> 2 H2O + Phosphate + H+ + 6-7-Dimethyl-8--1-D-ribityllumazine in the cytosol. 5-amino-6-(D-ribitylamino)uracil butanedionetransferase (EC 2.5.1.78), encoded by cdf:CD630_16970.
- 2 6-7-Dimethyl-8--1-D-ribityllumazine + H+ -> Riboflavin + 4--1-D-Ribitylamino-5-aminouracil in the cytosol. 6,7-Dimethyl-8-(1-D-ribityl)lumazine:6,7-dimethyl-8-(1-D-ribityl) (EC 2.5.1.9), encoded by cdf:CD630_16990.
- Riboflavin + ATP <-> FMN + ADP in the cytosol. ATP:riboflavin 5'-phosphotransferase (EC 2.7.1.26), encoded by cdf:CD630_13150 or sbr:SY1_23010 or fsa:C5Q98_01020.
- ATP + FMN -> FAD + PPi in the cytosol. ATP:FMN adenylyltransferase (EC 2.7.7.2), encoded by cdf:CD630_13150 or sbr:SY1_23010 or fsa:C5Q98_01020.
- H2O + FMN -> Phosphate + H+ + Riboflavin in the cytosol. Fmn Hydrolase (EC 3.1.3.-, 3.1.3.102, 3.1.3.2), encoded by ebm:SG0102_09960 or erm:EYR00_04730.
- 3 H2O + GTP -> 2,5-Diamino-6-(5'-phosphoribosylamino)-4-pyrimidineone + PPi + Formate + 3 H+ in the cytosol. GTP 7,8-8,9-dihydrolase (diphosphate-forming) (EC 3.5.4.25), encoded by arn:CGK93_10245 or cdf:CD630_16980.
- H2O + H+ + 2,5-Diamino-6-(5'-phosphoribosylamino)-4-pyrimidineone -> 5-Amino-6--5-phosphoribosylaminouracil + NH3 in the cytosol. 2,5-Diamino-6-hydroxy-4-(5-phosphoribosylamino)-pyrimidine 2-aminohydrolase (EC 3.5.4.26), encoded by cdf:CD630_17000.
- NADP + 5-Amino-6--5-phosphoribitylaminouracil <-> NADPH + H+ + 5-Amino-6--5-phosphoribosylaminouracil in the cytosol. 5-Amino-6-(5-Phosphoribitylamino)Uracil:Nadp+ 1'-Oxidoreductase (EC 1.1.1.193), encoded by cdf:CD630_17000.
- D-Ribulose5-phosphate -> 3-4-dihydroxy-2-butanone4-phosphate + Formate + H+ in the cytosol. 3,4-Dihydroxy-2-butanone 4-phosphate synthase (EC 4.1.99.12), encoded by cdf:CD630_16980.

Genes: cdf:CD630_13150, sbr:SY1_23010, fsa:C5Q98_01020, ebm:SG0102_09960, bso:BSNT_06749, sje:AAV35_001515, erm:EYR00_04730, fpd:CTM68_09610, vhl:BME96_15615, bha:BH0497, arn:CGK93_10245, cdf:CD630_16980, cdf:CD630_17000, cdf:CD630_16990, cdf:CD630_16970